Clostridium difficile 630 (csbl/Jenior_CdifficileGENRE_2021): genome-scale metabolic model of Clostridioides difficile 630
File model.sbml in the GitHub repository csbl/Jenior_CdifficileGENRE_2021.

The model has 331 reactions, 324 metabolites and 226 genes. Metabolites by compartment: cytosol 256, extracellular 67, periplasm 1.
The model file names no subsystems; reactions are grouped by the subsystem or pathway that their identifiers have in BiGG, VMH, KEGG or MetaCyc, so a group may be only a fragment of its pathway.

Subsystems (reactions, genes):
- Exchange and demand reactions: 68, 0
- Transport: 59, 60
- Reactions with no subsystem: 50, 29
- Aminoacyl-tRNA biosynthesis: 20, 23
- Pyrimidine metabolism: 12, 13
- Terpenoid backbone biosynthesis: 9, 8
- Pentose phosphate pathway: 9, 14
- Peptidoglycan biosynthesis: 7, 6
- Purine metabolism: 7, 7
- Amino sugar and nucleotide sugar metabolism: 7, 5
- Pantothenate and CoA biosynthesis: 6, 5
- Alanine, aspartate and glutamate metabolism: 6, 16
- Transport, extracellular: 6, 0
- Propanoate metabolism: 5, 6
- Glycolysis / Gluconeogenesis: 4, 4
- Starch and sucrose metabolism: 4, 2
- Nicotinate and nicotinamide metabolism: 4, 5
- One carbon pool by folate: 3, 2
- Glycine, serine and threonine metabolism: 3, 6
- Carbon fixation in photosynthetic organisms: 3, 7
- D-Glutamine and D-glutamate metabolism: 3, 3
- Phenylalanine metabolism: 2, 3
- Riboflavin metabolism: 2, 1
- Pyruvate metabolism: 2, 7
- Glycerophospholipid metabolism: 2, 1
- Glycerolipid metabolism: 2, 5
- Valine, leucine and isoleucine degradation: 2, 2
- Butanoate metabolism: 2, 1
- Lysine biosynthesis: 2, 0
- (aminomethyl)phosphonate degradation: 1, 1
- Taurine and hypotaurine metabolism: 1, 1
- Ubiquinone and other terpenoid-quinone biosynthesis: 1, 2
- Glyoxylate and dicarboxylate metabolism: 1, 2
- Fructose and mannose metabolism: 1, 1
- Cysteine and methionine metabolism: 1, 3
- Thiamine metabolism: 1, 1
- Arginine and proline metabolism: 1, 1
- NAD de novo biosynthesis IV (anaerobic): 1, 1
- Citrate cycle (TCA cycle): 1, 1
- L-isoleucine degradation I: 1, 0
- Tyrosine metabolism: 1, 0
- trehalose biosynthesis I: 1, 0
- vancomycin resistance I: 1, 4
- poly(ribitol phosphate) wall teichoic acid biosynthesis I (B. subtilis): 1, 0
- enterobacterial common antigen biosynthesis: 1, 1
- ATP biosynthesis: 1, 7
- Transport, Peroxisomal: 1, 0
- Transport, Inner Membrane: 1, 8
- Glutathione metabolism: 1, 6

Biomass reaction Biomass Reaction: 0.2 Cell Wall polymer + 0.2 Cofactor Pool + 20 H2O + 20 ATP + 0.05 Lipid + 0.4 Protein biosynthesis + 0.05 DNA replication + 0.15 RNA transcription => 20 ADP + 20 Phosphate + Biomass